One subsystem of The Consensus Genome-Scale Metabolic Model of Yeast (hongzhonglu/digital_cell_course), a genome-scale metabolic model of Saccharomyces cerevisiae S288C: 7 reactions and 3 genes.

reaction | equation | compartment | EC | gene rule | PMID
4-hydroxy-L-threonine synthase | 4-(phosphonooxy)-L-threonine + H2O => 4-hydroxy-L-threonine + phosphate | cytoplasm | 4.2.3.1 | THR4 [YCR053W] | 8082795
pyridoxamine 5'-phosphate oxidase | H2O + oxygen + pyridoxamine 5'-phosphate => ammonium + hydrogen peroxide + pyridoxal 5'-phosphate | cytoplasm | 1.4.3.5 | PDX3 [YBR035C] | -
pyridoxine oxidase | oxygen + pyridoxine => hydrogen peroxide + pyridoxal | cytoplasm | 1.4.3.5 | PDX3 [YBR035C] | -
pyridoxal oxidase | ammonium + 2 H2O + 0.5 oxygen + pyridoxal => 2 hydrogen peroxide + pyridoxamine | cytoplasm | 1.4.3.5 | PDX3 [YBR035C] | -
pyridoxamine phosphatase | H2O + pyridoxamine 5'-phosphate => phosphate + pyridoxamine | cytoplasm | - | - | -
pyridoxine kinase | ATP + pyridoxine => ADP + H+ + pyridoxine 5'-phosphate | cytoplasm | 2.7.1.35 | BUD16 [YEL029C] | -
pyridoxine 5'-phosphate oxidase | oxygen + pyridoxine 5'-phosphate => hydrogen peroxide + pyridoxal 5'-phosphate | cytoplasm | 1.4.3.5 | PDX3 [YBR035C] | -

Genes: THR4, PDX3, BUD16

Subsystem: Vitamin b6 metabolism